iCN718 strain model 470.1579: TCA cycle
Organism: Acinetobacter baumannii strain 470.1579
11 reactions and 17 genes.

- Acetyl-CoA + H2O + Oxaloacetate -> Citrate + Coenzyme A + H+ in the cytosol. Citrate synthase (EC 2.3.3.1, 2.3.3.16, 2.3.3.3), encoded by ABAYE0773.
- Citrate <-> Isocitrate in the cytosol. Aconitate hydratase (EC 4.2.1.3), encoded by ABAYE1432 or ABAYE3228 or ABAYE3791.
- Isocitrate + Nicotinamide adenine dinucleotide phosphate -> 2-Oxoglutarate + CO2 + Nicotinamide adenine dinucleotide phosphate - reduced in the cytosol. Isocitrate dehydrogenase (NADP) (EC 1.1.1.42), encoded by ABAYE0980 or ABAYE0982.
- 2-Oxoglutarate + H+ + Lipoamide C8H15NOS2 -> CO2 + S Succinyldihydrolipoamide C12H20NO4S2 in the cytosol. Oxoglutarate dehydrogenase (lipoamide) (EC 1.2.4.2), encoded by ABAYE0780.
- Coenzyme A + S Succinyldihydrolipoamide C12H20NO4S2 -> Dihydrolipoamide C8H17NOS2 + Succinyl-CoA in the cytosol. Oxoglutarate dehydrogenase (dihydrolipoamide S-succinyltransferase) (EC 2.3.1.61), encoded by ABAYE0781.
- ATP C10H12N5O13P3 + Coenzyme A + Succinate <-> ADP C10H12N5O10P2 + Phosphate + Succinyl-CoA in the cytosol. Succinyl-CoA synthetase (ADP-forming) (EC 6.2.1.5), encoded by ABAYE0783 and ABAYE0784.
- Flavin adenine dinucleotide oxidized + Succinate -> Flavin adenine dinucleotide reduced + Fumarate in the cytosol. Succinate dehydrogenase (EC 1.3.5.1), encoded by ABAYE0774 and ABAYE0775 and ABAYE0776 and sdhB.
- Fumarate + Menaquinol 8 -> Menaquinone 8 + Succinate in the cytosol. Fumarate reductase, encoded by ABAYE0774 and ABAYE0775 and ABAYE0776 and sdhB.
- 2-Demethylmenaquinol 8 + Fumarate -> 2-Demethylmenaquinone 8 + Succinate in the cytosol. Fumarate reductase (EC 1.3.99.1), encoded by ABAYE0774 and ABAYE0775 and ABAYE0776 and sdhB.
- Fumarate + H2O <-> L-Malate in the cytosol. Fumarase (EC 4.2.1.2), encoded by ABAYE1563 or ABAYE3284.
- L-Malate + Nicotinamide adenine dinucleotide <-> H+ + Nicotinamide adenine dinucleotide - reduced + Oxaloacetate in the cytosol. Malate dehydrogenase (EC 1.1.1.299, 1.1.1.37), encoded by ABAYE0465.

Genes: ABAYE0773, ABAYE1432, ABAYE3228, ABAYE3791, ABAYE0980, ABAYE0982, ABAYE0780, ABAYE0781, ABAYE0783, ABAYE0784, ABAYE0774, ABAYE0775, ABAYE0776, sdhB, ABAYE1563, ABAYE3284, ABAYE0465